Tryptophan metabolism in Klebsiella pneumoniae subsp. pneumoniae NTUH-K2044
Subsystem of Path2Models BMID000000140219, a genome-scale metabolic model of Klebsiella pneumoniae subsp. pneumoniae NTUH-K2044. It holds 9 reactions and 13 genes.
The model assigns no subsystems; reactions are grouped by the KEGG pathway of their KEGG reaction, so a group may be only a fragment of its pathway. Arrows are two-way because the pipeline did not curate directions.

- H2O + crotonoyl-CoA(4-) <=> (S)-3-hydroxybutanoyl-CoA(4-) in the intracellular. (S)-3-Hydroxybutanoyl-CoA hydro-lyase (EC 4.2.1.-, 4.2.1.116, 4.2.1.17, 4.2.1.55), encoded by KP1_0203 or KP1_2477 or KP1_3973.
- H(+) + NADH(2-) + acetoacetyl-CoA(4-) <=> (S)-3-hydroxybutanoyl-CoA(4-) + NAD(+) in the intracellular. (S)-3-Hydroxybutanoyl-CoA:NAD+ oxidoreductase (EC 1.1.1.157, 1.1.1.211, 1.1.1.35), encoded by KP1_0203 or KP1_3973 or KP1_2479 or KP1_3132.
- CoA + 2-oxoadipate(2-) + NAD(+) <=> NADH(2-) + CO(2) + glutaryl-CoA(5-) in the intracellular. 2-oxoadipate dehydrogenase complex (EC 1.2.1.52, 1.2.4.2, 1.8.1.4, 2.3.1.61), encoded by KP1_1687.
- H(+) + 3-(indol-3-yl)pyruvate <=> CO(2) + indole-3-acetaldehyde in the intracellular. 3-(indol-3-yl)pyruvate carboxy-lyase [(2-indol-3-yl)acetaldehyde-forming] (EC 4.1.1.43, 4.1.1.74), encoded by KP1_3993.
- H2O + indole-3-acetaldehyde + NAD(+) <=> 2 H(+) + NADH(2-) + indole-3-acetate in the intracellular. Indole-3-acetaldehyde:NAD+ oxidoreductase (EC 1.2.1.3), encoded by KP1_4252.
- 2 H(+) + NADH(2-) + (5-hydroxyindol-3-yl)acetate <=> (5-hydroxyindol-3-yl)acetaldehyde + H2O + NAD(+) in the intracellular. 5-Hydroxyindoleacetaldehyde:NAD+ oxidoreductase (EC 1.2.1.3), encoded by KP1_4252.
- H(+) + (5-hydroxyindol-3-yl)acetate + hydrogen peroxide <=> (5-hydroxyindol-3-yl)acetaldehyde + H2O + dioxygen in the intracellular. 5-hydroxyindoleacetaldehyde:oxygen oxidoreductase (EC 1.2.3.1), encoded by KP1_4252.
- 2 H(+) + 2 hydrogen peroxide + 2 superoxide + Cinnavalininate <=> 2 3-hydroxyanthranilate + 4 dioxygen in the intracellular. R02670 (EC 1.11.1.21, 1.11.1.6), encoded by KP1_2270 or KP1_2871.
- CoA + acetoacetyl-CoA(4-) <=> 2 acetyl-CoA(4-) in the intracellular. Acetyl-CoA:acetyl-CoA C-acetyltransferase (EC 2.3.1.16, 2.3.1.9), encoded by KP1_2745 or KP1_3131 or KP1_4545.

Genes: KP1_0203, KP1_3973, KP1_2479, KP1_3132, KP1_2477, KP1_2745, KP1_3131, KP1_4545, KP1_2270, KP1_2871, KP1_3993, KP1_1687, KP1_4252